ethylene biosynthesis I (plants) in Isoalcanivorax pacificus
Subsystem of Alcanivorax-pacificus (paromita98/RECONSTRUCTION-OF-GENOME-SCALE-METABOLIC-MODEL), a genome-scale metabolic model of Isoalcanivorax pacificus. It holds 3 reactions and 2 genes.

- H2O + ATP + L-Methionine => PPi + Phosphate + H+ + S-Adenosyl-L-methionine in the cytosol. ATP:L-methionine S-adenosyltransferase (EC 2.5.1.6, 2.4.2.13), encoded by NZ_CP004387_1_159737_158616. KEGG R00177; MetaNetX MNXR101407.
- S-Adenosyl-L-methionine <=> H+ + 5-Methylthioadenosine + 1-Aminocyclopropane-1-carboxylate in the cytosol. S-adenosyl-L-methionine methylthioadenosine-lyase (1-aminocyclopropane-1-carboxylate-forming) (EC 4.4.1.14), encoded by NZ_CP004387_1_3629964_3631079. KEGG R00179; MetaNetX MNXR95394.
- H2O + ATP + Selenomethionine => PPi + Phosphate + H+ + Se-Adenosylselenomethionine in the cytosol. ATP:L-selenomethione S-adenosyltransferase (EC 2.5.1.6, 2.4.2.13), encoded by NZ_CP004387_1_159737_158616. KEGG R04771; MetaNetX MNXR104321.

Genes: NZ_CP004387_1_159737_158616, NZ_CP004387_1_3629964_3631079